Butanoate metabolism in Saccharomyces cerevisiae S288C
Subsystem of Model Exported from COBRA Toolbox (hongzhonglu/yeast_GEM_multi_omics_analysis), a genome-scale metabolic model of Saccharomyces cerevisiae S288C. It holds 6 reactions and 5 genes.

- (R,R)-2,3-butanediol + NAD ⇌ (R)-acetoin + H+ + NADH in the cytoplasm. (R,R)-butanediol dehydrogenase, encoded by BDH1 [YAL060W].
- 2 acetaldehyde → (R)-acetoin in the cytoplasm. acetaldehyde condensation, encoded by PDC6 [YGR087C] or PDC1 [YLR044C] or PDC5 [YLR134W].
- H+ + NADH + diacetyl → (R)-acetoin + NAD in the cytoplasm. (R)-Acetoin:NAD+ oxidoreductase, encoded by BDH2 [YAL061W]. added after new annotation (PR #142) | rxnDirection curated (PR #227)
- NAD + (R)-acetoin ⇌ H+ + diacetyl + NADH in the cytoplasm. Probable diacetyl reductase [(R)-acetoin forming] 2 (EC 1.1.1.303), encoded by BDH2 [YAL061W]. added after new annotation (PR #142)
- ATP + CoA + acetoacetate → acetoacetyl-CoA + AMP + diphosphate in the cytoplasm. Acetoacetate:CoA ligase (AMP-forming), no gene assigned.
- NAD + meso-2,3-butanediol ⇌ H+ + NADH + acetoin in the cytoplasm. meso-2,3-butanediol dehydrogenase, encoded by BDH2 [YAL061W] or BDH1 [YAL060W]. New rxns from databases curation (PR #304)

Genes: BDH1, PDC6, PDC1, PDC5, BDH2